Methane metabolism in Phascolarctobacterium succinatutens
Subsystem of 626940.0 (lanl/friendlyNets), a genome-scale metabolic model of Phascolarctobacterium succinatutens. It holds 4 reactions and 3 genes.
The model file names no subsystems; reactions are grouped by the subsystem or pathway that their identifiers have in BiGG, VMH, KEGG or MetaCyc, so a group may be only a fragment of its pathway.

- GSH + Formaldehyde <=> S-(Hydroxymethyl)glutathione in the cytosol. S-(hydroxymethyl)glutathione synthase (EC 4.4.1.22), no gene assigned.
- D-fructose-6-phosphate + ATP => D-fructose-1,6-bisphosphate + ADP + H+ in the cytosol. ATP:D-fructose-6-phosphate 1-phosphotransferase (EC 2.7.1.11), encoded by UQT41520.1.
- H2O + D-fructose-1,6-bisphosphate => Phosphate + D-fructose-6-phosphate in the cytosol. D-Fructose-1,6-bisphosphate 1-phosphohydrolase (EC 3.1.3.11), encoded by UQT41739.1.
- D-fructose-1,6-bisphosphate <=> Glycerone-phosphate + Glyceraldehyde3-phosphate in the cytosol. D-fructose-1,6-bisphosphate D-glyceraldehyde-3-phosphate-lyase (glycerone-phosphate-forming) (EC 4.1.2.13), encoded by UQT41203.1.

Genes: UQT41520.1, UQT41739.1, UQT41203.1